CoA synthesis in Staphylococcus aureus subsp aureus 21340
Subsystem of AGORA2 Staphylococcus aureus subsp aureus 21340, a genome-scale metabolic model of Staphylococcus aureus subsp aureus 21340, version 2.01. It holds 11 reactions and 10 genes.

1. acyl-carrier protein synthase, EC 2.7.8.7
   apoprotein + CoA -> acyl carrier protein + H+ + adenosine 3,5-bismonophosphate(4-)  (cytosol)
   Genes: SA21340_RS10260
   MetaNetX MNXR81542

2. 3-methyl-2-oxobutanoate hydroxymethyltransferase, EC 2.1.2.11
   3-methyl-2-oxobutanoate + H2O + 5,10-Methylenetetrahydrofolate -> 2-Dehydropantoate + 5,6,7,8-Tetrahydrofolate  (cytosol)
   Genes: 904771.3.351.peg
   MetaNetX MNXR3626

3. 2-dehydropantoate 2-reductase, EC 1.1.1.169
   2-Dehydropantoate + H+ + NADPH -> NADP+ + (R)-Pantoate  (cytosol)
   Genes: 904771.3.2300.peg or 904771.3.350.peg

4. pantothenate synthase, EC 6.3.2.1
   beta-alanine + ATP + (R)-Pantoate -> AMP + H+ + (R)-Pantothenate + Diphosphate  (cytosol)
   Genes: 904771.3.352.peg
   MetaNetX MNXR4088

5. Pantothenate Kinase, EC 2.7.1.33
   ATP + (R)-Pantothenate -> D-4-Phosphopantothenate + ADP + H+  (cytosol)
   Genes: 904771.3.1249_8.peg
   Rhea 16376; KEGG R03018; MetaNetX MNXR103050

6. Phosphopantothenate-Cysteine Ligase, EC 6.3.2.-, 6.3.2.5
   D-4-Phosphopantothenate + ATP + L-cysteine -> N-((R)-4-Phosphopantothenoyl)-L-cysteine + AMP + H+ + Diphosphate  (cytosol)
   Genes: SA21340_RS11755
   Rhea 25159; KEGG R04230; MetaNetX MNXR103120

7. Phosphopantothenoylcysteine Decarboxylase, EC 4.1.1.36
   N-((R)-4-Phosphopantothenoyl)-L-cysteine + H+ -> CO2 + Pantetheine 4-phosphate  (cytosol)
   Genes: 904771.3.1477.peg
   Rhea 16796; KEGG R03269; MetaNetX MNXR103098

8. Phosphopantetheine Adenylyltransferase (Ec 2.7.7.3)
   ATP + H+ + Pantetheine 4-phosphate -> Dephospho-CoA + Diphosphate  (cytosol)
   Genes: 904771.3.1965_15.peg
   MetaNetX MNXR4514

9. Dephospho Coenzyme A Kinase, EC 2.7.1.24
   ATP + Dephospho-CoA -> ADP + CoA + H+  (cytosol)
   Genes: 904771.3.2260_12.peg
   Rhea 18248; KEGG R00130; MetaNetX MNXR97762

10. ATP:Pantothenate 4-Phosphotransferase, EC 2.7.1.33
   ATP + pantetheine <-> ADP + H+ + Pantetheine 4-phosphate  (cytosol)
   Genes: 904771.3.1249_8.peg
   MetaNetX MNXR5843

11. (R)-4-Phosphopantothenate:L-Cysteine Ligase Ec:6.3.2.5
   D-4-Phosphopantothenate + CTP + L-cysteine -> N-((R)-4-Phosphopantothenoyl)-L-cysteine + CMP + H+ + Diphosphate  (cytosol)
   Genes: 904771.3.1477.peg
   MetaNetX MNXR4400